Cardiolipin Biosynthesis CL(a-13:0/i-20:0/a-15:0/i-15:0) (SMP0047881, PW048787)

Organism: Homo sapiens
Category: Disease

Description:
Cardiolipin (CL) is an important component of the inner mitochondrial membrane where it constitutes about 20% of the total lipid composition. It is essential for the optimal function of numerous enzymes that are involved in mitochondrial energy metabolism. (Wikipedia) Cardiolipin biosynthesis occurs mainly in the mitochondria, but there also exists an alternative synthesis route for CDP-diacylglycerol that takes place in the endoplasmic reticulum. This second route may supplement this pathway. All membrane-localized enzymes are coloured dark green in the image. First, dihydroxyacetone phosphate (or glycerone phosphate) from glycolysis is used by the cytosolic enzyme glycerol-3-phosphate dehydrogenase [NAD(+)] to synthesize sn-glycerol 3-phosphate. Second, the mitochondrial outer membrane enzyme glycerol-3-phosphate acyltransferase esterifies an acyl-group to the sn-1 position of sn-glycerol 3-phosphate to form 1-acyl-sn-glycerol 3-phosphate (lysophosphatidic acid or LPA). Third, the enzyme 1-acyl-sn-glycerol-3-phosphate acyltransferase converts LPA into phosphatidic acid (PA or 1,2-diacyl-sn-glycerol 3-phosphate) by esterifying an acyl-group to the sn-2 position of the glycerol backbone. PA is then transferred to the inner mitochondrial membrane to continue cardiolipin synthesis. Fourth, magnesium-dependent phosphatidate cytidylyltransferase catalyzes the conversion of PA into CDP-diacylglycerol. Fifth, CDP-diacylglycerol--glycerol-3-phosphate 3-phosphatidyltransferase synthesizes phosphatidylglycerophosphate (PGP). Sixth, phosphatidylglycerophosphatase and protein-tyrosine phosphatase dephosphorylates PGP to form phosphatidylglycerol (PG). Last, cardiolipin synthase catalyzes the synthesis of cardiolipin by transferring a phosphatidyl group from a second CDP-diacylglycerol to PG. It requires a divalent metal cation cofactor. Newly synthesized cardiolipins undergo remodeling, a process carried out by the enzyme tafazzin. A mutated tafazzin gene disrupts this post-synthetic remodeling and causes Barth syndrome (BTHS), an X-linked human disease (PMID: 16973164). BTHS patients seem to lack acyl specificity and consequently, many potential cardiolipin species can exist (PMID: 16226238).

Reactions and transport:
1. NADH + Dihydroxyacetone phosphate + Hydrogen Ion => NAD + Glycerol 3-phosphate; catalyst: Glycerol-3-phosphate dehydrogenase [NAD(+)], cytoplasmic (GPD1)
2. Anteisotridecanoyl-CoA + Glycerol 3-phosphate => Coenzyme A + LPA(a-13:0/0:0); catalyst: Glycerol-3-phosphate acyltransferase 1, mitochondrial (GPAM)
3. LPA(a-13:0/0:0) + Isoeicosanoyl-CoA => Coenzyme A + PA(a-13:0/i-20:0); catalyst: 1-acyl-sn-glycerol-3-phosphate acyltransferase epsilon (AGPAT5)
4. Cytidine triphosphate + PA(a-13:0/i-20:0) => CDP-DG(a-13:0/i-20:0) + Pyrophosphate; catalyst: Phosphatidate cytidylyltransferase 2 (CDS2); EC 2.7.7.41
5. CDP-DG(a-13:0/i-20:0) + Glycerol 3-phosphate => Cytidine monophosphate + PGP(a-13:0/i-20:0); catalyst: CDP-diacylglycerol--glycerol-3-phosphate 3-phosphatidyltransferase, mitochondrial (PGS1); EC 2.7.8.5
6. Water + PGP(a-13:0/i-20:0) => PG(a-13:0/i-20:0) + Phosphate; catalyst: Phosphatidylglycerophosphatase and protein-tyrosine phosphatase 1 (PTPMT1)
7. PG(a-13:0/i-20:0) + CDP-DG(a-15:0/i-15:0) => Cytidine monophosphate + CL(a-13:0/i-20:0/a-15:0/i-15:0); catalyst: Cardiolipin synthase (CRLS1)

Linked pathways:
Glycolysis via Dihydroxyacetone phosphate

Proteins:
Phosphatidate cytidylyltransferase 2 (CDS2, O95674); Cardiolipin synthase (CRLS1, Q9UJA2); CDP-diacylglycerol--glycerol-3-phosphate 3-phosphatidyltransferase, mitochondrial (PGS1, Q32NB8); Glycerol-3-phosphate acyltransferase 1, mitochondrial (GPAM, Q9HCL2); Glycerol-3-phosphate dehydrogenase [NAD(+)], cytoplasmic (GPD1, P21695); Phosphatidylglycerophosphatase and protein-tyrosine phosphatase 1 (PTPMT1, Q8WUK0); 1-acyl-sn-glycerol-3-phosphate acyltransferase epsilon (AGPAT5, Q9NUQ2)

Metabolites:
Anteisotridecanoyl-CoA; CDP-DG(a-13:0/i-20:0); CDP-DG(a-15:0/i-15:0); CL(a-13:0/i-20:0/a-15:0/i-15:0); Coenzyme A; Cytidine monophosphate; Cytidine triphosphate; Dihydroxyacetone phosphate; Glycerol 3-phosphate; Hydrogen Ion; Isoeicosanoyl-CoA; LPA(a-13:0/0:0); NAD; NADH; PA(a-13:0/i-20:0); PG(a-13:0/i-20:0); PGP(a-13:0/i-20:0); Phosphate; Pyrophosphate; Water

References:
PMID 16678169, PMID 21173190, PMID 22409430, PMID 18238778, PMID 16460752, PMID 24549054, PMID 7772607, PMID 14702039, PMID 17974005